Cardiolipin Biosynthesis CL(10:0/14:0/22:0/22:1(9Z)) (SMP0003433, PW004231)

Organism: Saccharomyces cerevisiae
Category: Metabolite Pathway / Metabolic

Description
The biosynthesis of cardiolipin (CL) begins in the endoplasmic reticulum. Glycerone phosphate interacts with an NADPH resulting in the release of NADP and glycerol 3-phosphate. Glycerol 3-phosphate reacts with glycerol-3-phosphate O-acyltransferase resulting in the release of 1-acyl-sn-glycerol 3-phosphate (lysophosphatidic acid or LysoPA). The resulting compound reacts with an acyl-CoA via lysophosphatidate acyltransferase, resulting in the release of a phosphatidic acid (PA or 1,2-diacyl-sn-glycerol 3-phosphate). Phosphatidic acid is transported to the mitochondrial outer membrane. Once in, it gets transported into the mitochondrial inner membrane. The phosphatidic acid reacts with cytidine triphosphate through a phosphatidate cytidyltransferase resulting in the release of a CDP-diacylglycerol (CDP-DG). The resulting compound reacts with a glycerol 3-phosphate through a CDP-diacylglycerol-glycerol-3-phosphate 3-phosphatidyltransferase resulting in the release of cytidine monophosphate and phosphatidylglycerophosphate (PGP). PGP reacts with phosphatidylglycerophosphatase GEP4 resulting in the release of phosphatidylglycerol (PG). PG reacts with a CDP-DG through a cardiolipin synthase resulting in the release of CL and cytidine monophosphate. Cardiolipin remodelling begins with the removal of an acyl chain to form 1-monolysocardiolipin (1-MLCL) via the lipase Cld1p. This is followed by the enzyme Taz1p transferring an acyl chain from a phospholipid (e.g. phosphatidylcholine) to reform cardiolipin.

Reactions and transport
1. Hydrogen Ion + Glycerone phosphate + NADPH => NADP + Glycerol 3-phosphate
2. (2E)-Hexadecenoyl-CoA + Glycerol 3-phosphate => Coenzyme A + 1-palmitoylglycerol 3-phosphate; enzyme: Glycerol-3-phosphate O-acyltransferase (GPT2, SCT1)
3. Palmityl-CoA + 1-palmitoylglycerol 3-phosphate => Coenzyme A + PA(10:0/14:0); enzyme: oleoyl-CoA: lysophosphatidate acyltransferase (LOA1, ALE1, TGL4, SLC1, TGL5)
4. Transport: PA(10:0/14:0) [Mitochondrial Outer Membrane] => PA(10:0/14:0) [Inner Membrane]; transporter: Ups1/Mdm35p heterodimer (UPS1, MDM35)
5. Transport: PA(10:0/14:0) [Endoplasmic Reticulum] => PA(10:0/14:0) [Mitochondrial Outer Membrane]; transporter: ERMES COMPLEX (MMM1, MDM12, MDM10, MDM34)
6. PA(10:0/14:0) + Cytidine triphosphate + Hydrogen Ion => CDP-DG(10:0/14:0) + Pyrophosphate; enzyme: Phosphatidate cytidylyltransferase (CDS1, TAM41); EC 2.7.7.41
7. CDP-DG(10:0/14:0) + Glycerol 3-phosphate => Cytidine monophosphate + PGP(16:0/16:0) + Hydrogen Ion; enzyme: CDP-diacylglycerol--glycerol-3-phosphate 3-phosphatidyltransferase (PGS1); EC 2.7.8.5
8. Water + PGP(16:0/16:0) => PG(16:0/16:0) + Phosphate; enzyme: Phosphatidylglycerophosphatase GEP4, mitochondrial (GEP4); EC 3.1.3.27
9. PG(16:0/16:0) + CDP-DG(22:0/22:1(9Z)) => Cytidine monophosphate + Hydrogen Ion + CL(10:0/14:0/22:0/22:1(9Z)); enzyme: Cardiolipin synthase (CMP-forming) (CRD1); EC 2.7.8.41
10. CL(10:0/14:0/22:0/22:1(9Z)) => CL(10:0/14:0/22:0/22:1(9Z)) (the change is not specified)
11. CL(10:0/14:0/22:0/22:1(9Z)) => 1-MLCL(0:0/10:0/14:0/22:0); enzyme: lipase Cldp1 (CENPK1137D_3078)
12. 1-MLCL(0:0/10:0/14:0/22:0) => 2-MLCL(10:0/14:0/22:0/0:0)
13. 2-MLCL(10:0/14:0/22:0/0:0) => 2-MLCL(10:0/14:0/22:0/0:0) (the change is not specified)
14. 2-MLCL(10:0/14:0/22:0/0:0) => CL(10:0/14:0/22:0/22:1(9Z)); enzyme: transacylase Taz1p (CENPK1137D_1833)

Proteins
Glycerol-3-phosphate O-acyltransferase 2 (GPT2, P36148); Glycerol-3-phosphate O-acyltransferase 1 (SCT1, P32784); acyl-CoA:lyso-phospholipid acyltransferase (ALE1, Q08548); Probable 1-acyl-sn-glycerol-3-phosphate acyltransferase (SLC1, P33333); Lipase 4 (TGL4, P36165); Lysophosphatidic acid:oleoyl-CoA acyltransferase 1 (LOA1, Q06508); Lipase 5 (TGL5, Q12043); CDP-diacylglycerol--glycerol-3-phosphate 3-phosphatidyltransferase (PGS1, P25578); Phosphatidate cytidylyltransferase, mitochondrial (TAM41, P53230); Phosphatidylglycerophosphatase GEP4, mitochondrial (GEP4, P38812); Protein UPS1, mitochondrial (UPS1, Q05776); Mitochondrial distribution and morphology protein 34 (MDM34, P53083); Phosphatidate cytidylyltransferase (CDS1, P38221); Mitochondrial distribution and morphology protein 35 (MDM35, O60200); Maintenance of mitochondrial morphology protein 1 (MMM1, P41800); Mitochondrial distribution and morphology protein 10 (MDM10, P18409); Mitochondrial distribution and morphology protein 12 (MDM12, Q92328); Cardiolipin synthase (CMP-forming) (CRD1, Q07560); lipase Cldp1 (CENPK1137D_3078, N1P9W4); transacylase Taz1p (CENPK1137D_1833, N1NWI7)

Metabolites
(2E)-Hexadecenoyl-CoA; 1-MLCL(0:0/10:0/14:0/22:0); 1-palmitoylglycerol 3-phosphate; 2-MLCL(10:0/14:0/22:0/0:0); CDP-DG(10:0/14:0); CDP-DG(22:0/22:1(9Z)); CL(10:0/14:0/22:0/22:1(9Z)); Coenzyme A; Cytidine monophosphate; Cytidine triphosphate; Glycerol 3-phosphate; Glycerone phosphate; Hydrogen Ion; NADP; NADPH; PA(10:0/14:0); PG(16:0/16:0); PGP(16:0/16:0); Palmityl-CoA; Phosphate; Pyrophosphate; Water

References
PMID 8196651, PMID 7961476, PMID 15210723, PMID 7476212, PMID 8789261, PMID 9169874, PMID 11544256, PMID 8196765, PMID 24374639, PMID 7608137, PMID 1332308, PMID 8972579, PMID 8203164